De Novo Triacylglycerol Biosynthesis TG(22:0/20:4(5Z,8Z,11Z,14Z)/14:1(9Z)) (PW155076)

Organism: Bos taurus
Category: Metabolic
Propagated by homology from PW020729

Description:
A triglyceride (TG, triacylglycerol, TAG, or triacylglyceride) is an ester derived from glycerol and three fatty acids. Triglycerides are the main constituents of body fat in humans and other animals, as well as vegetable fat. They are also present in the blood to enable the bidirectional transference of adipose fat and blood glucose from the liver, and are a major component of human skin oils. (Wikipedia) De novo biosynthesis of triglycerides is also known as the phosphatidic acid pathway, and it is mainly associated with the liver and adipose tissue. All membrane-localized enzymes are coloured dark green in the image. First, dihydroxyacetone phosphate (or glycerone phosphate) from glycolysis is used by the cytosolic enzyme glycerol-3-phosphate dehydrogenase [NAD(+)] to synthesize sn-glycerol 3-phosphate. Second, the mitochondrial outer membrane enzyme glycerol-3-phosphate acyltransferase esterifies an acyl-group to the sn-1 position of sn-glycerol 3-phosphate to form 1-acyl-sn-glycerol 3-phosphate (lysophosphatidic acid or LPA). The next three steps are localized to the endoplasmic reticulum membrane. The enzyme 1-acyl-sn-glycerol-3-phosphate acyltransferase converts LPA into phosphatidic acid (1,2-diacyl-sn-glycerol 3-phosphate) by esterifying an acyl-group to the sn-2 position of the glycerol backbone. Next, magnesium-dependent phosphatidate phosphatase catalyzes the conversion of phosphatidic acid into diacylglycerol. Last, the enzyme diacylglycerol O-acyltransferase synthesizes triacylglycerol from diacylglycerol and a fatty acyl-CoA.

Reactions among these elements:
1. Dihydroxyacetone phosphate + NADH => Glycerol 3-phosphate + NAD; catalyst: Glycerol-3-phosphate dehydrogenase [NAD(+)], cytoplasmic (GPD1)
2. Docosanoyl-CoA + Glycerol 3-phosphate => Coenzyme A + LysoPA(22:0/0:0); catalyst: Glycerol-3-phosphate acyltransferase (GNPAT)
3. LysoPA(22:0/0:0) + Arachidonyl-CoA => Coenzyme A + PA(22:0/20:4(5Z,8Z,11Z,14Z)); catalyst: 1-Acyl-sn-glycerol-3-phosphate acyltransferase
4. PA(22:0/20:4(5Z,8Z,11Z,14Z)) + Water => DG(22:0/20:4(5Z,8Z,11Z,14Z)/0:0) + Phosphate; catalyst: Phosphatidate phosphatase
5. DG(22:0/20:4(5Z,8Z,11Z,14Z)/0:0) + Myristoleoyl-CoA => TG(22:0/20:4(5Z,8Z,11Z,14Z)/14:1(9Z)) + Coenzyme A; catalyst: Diacylglycerol O-acyltransferase

Proteins:
Glycerol-3-phosphate dehydrogenase [NAD(+)], cytoplasmic (GPD1, Q5EA88)

Metabolites:
Arachidonyl-CoA; Coenzyme A; DG(22:0/20:4(5Z,8Z,11Z,14Z)/0:0); Dihydroxyacetone phosphate; Docosanoyl-CoA; Glycerol 3-phosphate; Hydrogen Ion; LysoPA(22:0/0:0); Myristoleoyl-CoA; NAD; NADH; PA(22:0/20:4(5Z,8Z,11Z,14Z)); Phosphate; TG(22:0/20:4(5Z,8Z,11Z,14Z)/14:1(9Z)); Water